# Caprolactam degradation - Coxiella burnetii Dugway 5J108-111
KEGG pathway cbd00930
Organism: Coxiella burnetii Dugway 5J108-111 (Prokaryotes > Bacteria > other Gammaproteobacteria > Coxiella)
Derived from the reference map by orthology, which does not show that the pathway is active here.
Class: Metabolism > Xenobiotics biodegradation and metabolism

[Reactions]
- 6-Hydroxyhexanoic acid => Adipate semialdehyde. 6-Hydroxyhexanoic acid + NADP+ <=> Adipate semialdehyde + NADPH + H+ (R05231, EC 1.1.1.2). Catalysed by alcohol dehydrogenase (NADP+): CBUD_1937.
- 5-Carboxy-2-pentenoyl-CoA => (3S)-3-Hydroxyadipyl-CoA. 5-Carboxy-2-pentenoyl-CoA + H2O <=> (3S)-3-Hydroxyadipyl-CoA (R06942, EC 4.2.1.17). Catalysed by 3-hydroxyacyl-CoA dehydrogenase / enoyl-CoA hydratase / 3-hydroxybutyryl-CoA epimerase: CBUD_1487.
- (3S)-3-Hydroxyadipyl-CoA => 3-Oxoadipyl-CoA. (3S)-3-Hydroxyadipyl-CoA + NAD+ <=> 3-Oxoadipyl-CoA + NADH + H+ (R06941, EC 1.1.1.35). Catalysed by 3-hydroxyacyl-CoA dehydrogenase / enoyl-CoA hydratase / 3-hydroxybutyryl-CoA epimerase: CBUD_1487.
